A KEGG organism pathway
Organism: Sinocyclocheilus rhinocerous (Eukaryotes > Animals > Fishes > Cypriniformes) (part 7 of 15)
Derived from the reference map by orthology, which does not show that the pathway is active here.

Reaction sequence 102:
2) [Lipoyl-carrier protein E2]-N6-octanoyl-L-lysine <=> Enzyme N6-(dihydrolipoyl)lysine. [Lipoyl-carrier protein E2]-N6-octanoyl-L-lysine + [Fe-S] cluster scaffold protein carrying a [4Fe-4S]2+ cluster + 2 S-Adenosyl-L-methionine + 2 Reduced [2Fe-2S] ferredoxin + 8 H+ <=> Enzyme N6-(dihydrolipoyl)lysine + [Fe-S] cluster scaffold protein + 2 Hydrogen sulfide + 4 Fe2+ + 2 L-Methionine + 2 5'-Deoxyadenosine + 2 Oxidized [2Fe-2S] ferredoxin (R12423, EC 2.8.1.8). Catalysed by lipoyl synthase: lias.
3) From the substrate of step 1: Octanoyl-[acp] <=> [Glycine cleavage system H]-N6-octanoyl-L-lysine. Reaction R12428 (107720748, lipt2), as in step 1 of reaction sequence 76.
4) [Glycine cleavage system H]-N6-octanoyl-L-lysine <=> Dihydrolipoylprotein. Reaction R12424 (lias), as in step 2 of reaction sequence 76.

Reaction sequence 103 (genes listed for only part of it):
1) Betaine <=> N,N-Dimethylglycine. Reaction R13016. No gene is listed for this step.
2) N,N-Dimethylglycine <=> Sarcosine. Reaction R01565 (107717757, 107724713), as in step 2 of reaction sequence 77.
3) Sarcosine <=> Glycine. Sarcosine + H2O + Oxygen <=> Glycine + Formaldehyde + Hydrogen peroxide (R00610, EC 1.5.3.1). Catalysed by sarcosine oxidase / L-pipecolate oxidase: pipox (107743687).
4) Glycine <=> L-Serine. Reaction R00945 (107720052, shmt2, shmt1), as in step 1 of reaction sequence 35.
5) L-Serine <=> Pyruvate. L-Serine <=> Pyruvate + Ammonia (R00220, EC 4.3.1.17, 4.3.1.19). Catalysed by threonine dehydratase: 107708194; L-serine/L-threonine ammonia-lyase: 107725348, 107751773.

Reaction sequence 104 (genes listed for only part of it):
1) Progesterone <=> 11-Deoxycorticosterone. Progesterone + [Reduced NADPH---hemoprotein reductase] + Oxygen <=> 11-Deoxycorticosterone + [Oxidized NADPH---hemoprotein reductase] + H2O (R02213, EC 1.14.14.16). Catalysed by steroid 21-monooxygenase: cyp21a2.
2) 11-Deoxycorticosterone <=> Corticosterone. 11-Deoxycorticosterone + 2 Reduced ferredoxin + Oxygen + 2 H+ <=> Corticosterone + 2 Oxidized ferredoxin + H2O (R03851, EC 1.14.15.4). Catalysed by steroid 11beta-monooxygenase: cyp11c1.
3) Corticosterone <=> 18-Hydroxycorticosterone. Reaction R03262. No gene is listed for this step.
4) 18-Hydroxycorticosterone <=> Aldosterone. Reaction R03263. No gene is listed for this step.

Reaction sequence 105:
1) L-Glutamate <=> gamma-L-Glutamyl-L-cysteine. ATP + L-Glutamate + L-Cysteine <=> ADP + Orthophosphate + gamma-L-Glutamyl-L-cysteine (R00894, EC 6.3.2.2). Catalysed by glutamate---cysteine ligase catalytic subunit: 107712340, 107751313.
2) gamma-L-Glutamyl-L-cysteine <=> Glutathione. ATP + gamma-L-Glutamyl-L-cysteine + Glycine <=> ADP + Orthophosphate + Glutathione (R00497, EC 6.3.2.3). Catalysed by glutathione synthase: gss (107724199).

Reaction sequence 106 (genes listed for only part of it):
1) Cholic acid <=> Choloyl-CoA. Reaction R02794. No gene is listed for this step.
2) Choloyl-CoA <=> Taurocholate. Choloyl-CoA + Taurine <=> CoA + Taurocholate (R03720, EC 2.3.1.65). Catalysed by bile acid-CoA:amino acid N-acyltransferase: 107726829.
3) From the product of step 1: Choloyl-CoA <=> Glycocholate. Choloyl-CoA + Glycine <=> CoA + Glycocholate (R03718, EC 2.3.1.65). Catalysed by bile acid-CoA:amino acid N-acyltransferase: 107726829.

Reaction sequence 107 (genes listed for only part of it):
1) Phosphatidate <=> CDP-diacylglycerol. CTP + Phosphatidate <=> Diphosphate + CDP-diacylglycerol (R01799, EC 2.7.7.41). Catalysed by phosphatidate cytidylyltransferase: cds2 (107741205), 107743345, 107744867, 107746790.
2) CDP-diacylglycerol <=> Phosphatidylserine. Reaction R01800. No gene is listed for this step.
3) Phosphatidylserine <=> Phosphatidylethanolamine. Phosphatidylserine <=> Phosphatidylethanolamine + CO2 (R02055, EC 4.1.1.65). Catalysed by phosphatidylserine decarboxylase: pisd (107721644), 107743812.

Reaction sequence 108 (genes listed for only part of it):
1) myo-Inositol <=> D-Glucuronate. myo-Inositol + Oxygen <=> D-Glucuronate + H2O (R01184, EC 1.13.99.1). Catalysed by inositol oxygenase: miox (107705808).
2) D-Glucuronate <=> D-Glucuronate 1-phosphate. ATP + D-Glucuronate <=> ADP + D-Glucuronate 1-phosphate (R01476, EC 2.7.1.43). Catalysed by glucuronokinase: 107709108, 107717281.
3) D-Glucuronate 1-phosphate <=> UDP-glucuronate. Reaction R01381. No gene is listed for this step.

Further reactions:
Obtusifoliol <=> 4alpha-Methyl-5alpha-ergosta-8,14,24(28)-trien-3beta-ol. Obtusifoliol + 3 [Reduced NADPH---hemoprotein reductase] + 3 Oxygen <=> 4alpha-Methyl-5alpha-ergosta-8,14,24(28)-trien-3beta-ol + Formate + 3 [Oxidized NADPH---hemoprotein reductase] + 4 H2O (R05731, EC 1.14.14.154). Catalysed by sterol 14alpha-demethylase: cyp51a1.
4alpha-Methyl-5alpha-ergosta-8,14,24(28)-trien-3beta-ol <=> 4alpha-Methylfecosterol. 4alpha-Methyl-5alpha-ergosta-8,14,24(28)-trien-3beta-ol + NADPH + H+ <=> 4alpha-Methylfecosterol + NADP+ (R07483, EC 1.3.1.70). Catalysed by Delta14-sterol reductase: 107720613.
4alpha-Methylfecosterol <=> 24-Methylenelophenol (R07484, EC 5.3.3.5). Catalysed by cholestenol Delta-isomerase: 107712744.
Delta7-Avenasterol <=> 5-Dehydroavenasterol. Delta7-Avenasterol + 2 Ferrocytochrome b5 + Oxygen + 2 H+ <=> 5-Dehydroavenasterol + 2 Ferricytochrome b5 + 2 H2O (R07486, EC 1.14.19.20). Catalysed by Delta7-sterol 5-desaturase: 107715322, 107756074.
5-Dehydroavenasterol <=> Isofucosterol (R07487, EC 1.3.1.21). Catalysed by 7-dehydrocholesterol reductase: dhcr7, 107730061.
Isofucosterol <=> beta-Sitosterol. Isofucosterol + NADPH + H+ <=> beta-Sitosterol + NADP+ (R07488, EC 1.3.1.-). Catalysed by Delta24-sterol reductase: dhcr24.
Episterol <=> 5-Dehydroepisterol. Episterol + 2 Ferrocytochrome b5 + Oxygen + 2 H+ <=> 5-Dehydroepisterol + 2 Ferricytochrome b5 + 2 H2O (R07491, EC 1.14.19.20). Catalysed by Delta7-sterol 5-desaturase: 107715322, 107756074.
5-Dehydroepisterol <=> 24-Methylenecholesterol (R07492, EC 1.3.1.21). Catalysed by 7-dehydrocholesterol reductase: dhcr7, 107730061.
24-Methylenecholesterol <=> Campesterol. 24-Methylenecholesterol + NADPH + H+ <=> Campesterol + NADP+ (R07493, EC 1.3.1.-). Catalysed by Delta24-sterol reductase: dhcr24.
(3S)-Citramalyl-CoA <=> Acetyl-CoA + Pyruvate (R00237, EC 4.1.3.25). Catalysed by (S)-citramalyl-CoA lyase: 107748615.
OPC8-CoA <=> trans-2-Enoyl-OPC8-CoA. OPC8-CoA + FAD <=> trans-2-Enoyl-OPC8-CoA + FADH2 (R07888, EC 1.3.3.6). Catalysed by acyl-CoA oxidase: acox3, acox1.
3-Oxo-OPC8-CoA <=> OPC6-CoA. OPC6-CoA + Acetyl-CoA <=> CoA + 3-Oxo-OPC8-CoA (R07891, EC 2.3.1.16). Catalysed by acetyl-CoA acyltransferase 1: 107741015, 107758307.
OPC6-CoA <=> trans-2-Enoyl-OPC6-CoA. OPC6-CoA + FAD <=> trans-2-Enoyl-OPC6-CoA + FADH2 (R07892, EC 1.3.3.6). Catalysed by acyl-CoA oxidase: acox3, acox1.
3-Oxo-OPC6-CoA <=> OPC4-CoA. OPC4-CoA + Acetyl-CoA <=> CoA + 3-Oxo-OPC6-CoA (R07895, EC 2.3.1.16). Catalysed by acetyl-CoA acyltransferase 1: 107741015, 107758307.
OPC4-CoA <=> trans-2-Enoyl-OPC4-CoA. OPC4-CoA + FAD <=> trans-2-Enoyl-OPC4-CoA + FADH2 (R07896, EC 1.3.3.6). Catalysed by acyl-CoA oxidase: acox3, acox1.
3-Oxo-OPC4-CoA <=> (+)-7-Isojasmonic acid CoA. (+)-7-Isojasmonic acid CoA + Acetyl-CoA <=> CoA + 3-Oxo-OPC4-CoA (R07899, EC 2.3.1.16). Catalysed by acetyl-CoA acyltransferase 1: 107741015, 107758307.
Pyruvate <=> Oxaloacetate. ATP + Pyruvate + HCO3- <=> ADP + Orthophosphate + Oxaloacetate (R00344, EC 6.4.1.1). Catalysed by pyruvate carboxylase: 107712165, 107715262, pcxb (107721657), 107756168.
Citrate <=> Acetyl-CoA. ATP + Citrate + CoA <=> ADP + Orthophosphate + Acetyl-CoA + Oxaloacetate (R00352, EC 2.3.3.8). Catalysed by ATP citrate (pro-S)-lyase: aclyb (107727950), 107729187, 107755575.
(2S)-Ethylmalonyl-CoA <=> (2R)-Ethylmalonyl-CoA (R09979, EC 5.1.99.1). Catalysed by methylmalonyl-CoA/ethylmalonyl-CoA epimerase: 107736368, 107750491, 107755054.
2-Oxoglutarate <=> L-Glutamate. L-Glutamate + NADP+ + H2O <=> 2-Oxoglutarate + Ammonia + NADPH + H+ (R00248, EC 1.4.1.3). Catalysed by glutamate dehydrogenase (NAD(P)+): 107725450, glud1b (107739271), 107743560, 107749346.
D-Erythrose 4-phosphate + Glycerone phosphate <=> Sedoheptulose 1,7-bisphosphate. Sedoheptulose 1,7-bisphosphate <=> Glycerone phosphate + D-Erythrose 4-phosphate (R01829, EC 4.1.2.13). Catalysed by fructose-bisphosphate aldolase, class I: aldoab, 107713203, aldoca, aldoaa, 107727913, 107731973, 107736474, 107738016, 107742480, 107754474, 107754881.
3-Methyl-2-oxobutanoic acid <=> L-Valine. L-Valine + 2-Oxoglutarate <=> 3-Methyl-2-oxobutanoic acid + L-Glutamate (R01214, EC 2.6.1.42). Catalysed by branched-chain amino acid aminotransferase: 107725514, 107729480, bcat1.
(S)-3-Methyl-2-oxopentanoic acid <=> L-Isoleucine. L-Isoleucine + 2-Oxoglutarate <=> (S)-3-Methyl-2-oxopentanoic acid + L-Glutamate (R02199, EC 2.6.1.42). Catalysed by branched-chain amino acid aminotransferase: 107725514, 107729480, bcat1.
D-Glycerate <=> 2-Phospho-D-glycerate. D-Glycerate + ATP <=> 2-Phospho-D-glycerate + ADP (R08572, EC 2.7.1.165). Catalysed by glycerate 2-kinase: glyctk (107713503), 107750240.
L-Glutamate <=> L-Glutamyl-tRNA(Glu). tRNA(Glu) + L-Glutamate + ATP <=> L-Glutamyl-tRNA(Glu) + Diphosphate + AMP (R05578, EC 6.1.1.17). Catalysed by glutamyl-tRNA synthetase: ears2 (107758211); bifunctional glutamyl/prolyl-tRNA synthetase: 107732550, 107752698.
Malonyl-[acp] methyl ester <=> 3-Ketoglutaryl-[acp] methyl ester. Malonyl-[acp] methyl ester + Malonyl-[acyl-carrier protein] <=> 3-Ketoglutaryl-[acp] methyl ester + CO2 + Acyl-carrier protein (R10115, EC 2.3.1.179). Catalysed by 3-oxoacyl-[acyl-carrier-protein] synthase II: oxsm.
Glutaryl-[acp] methyl ester <=> 3-Ketopimeloyl-[acp] methyl ester. Glutaryl-[acp] methyl ester + Malonyl-[acyl-carrier protein] <=> 3-Ketopimeloyl-[acp] methyl ester + CO2 + Acyl-carrier protein (R10119, EC 2.3.1.179). Catalysed by 3-oxoacyl-[acyl-carrier-protein] synthase II: oxsm.
alpha-D-Sedoheptulopyranose 7-phosphate <=> 2-epi-5-epi-Valiolone. alpha-D-Sedoheptulopyranose 7-phosphate <=> 2-epi-5-epi-Valiolone + Orthophosphate (R10937, EC 4.2.3.152). Catalysed by 2-epi-5-epi-valiolone synthase: 107713488, 107750277.
Dodecanoyl-[acyl-carrier protein] <=> Dodecanoic acid. Dodecanoyl-[acyl-carrier protein] + H2O <=> Acyl-carrier protein + Dodecanoic acid (R04014, EC 3.1.2.21). Catalysed by medium-chain acyl-[acyl-carrier-protein] hydrolase: olah (107739590), 107748745.
Uridine <=> alpha-D-Ribose 1-phosphate. Uridine + Orthophosphate <=> Uracil + alpha-D-Ribose 1-phosphate (R01876, EC 2.4.2.3). Catalysed by uridine phosphorylase: upp2 (107731104), upp1 (107743234), 107751513, 107752846.
Riboflavin <=> FMN. ATP + Riboflavin <=> ADP + FMN (R00549, EC 2.7.1.26). Catalysed by riboflavin kinase: 107723557, 107740987.
FMN <=> FAD. ATP + FMN <=> Diphosphate + FAD (R00161, EC 2.7.7.2). Catalysed by FAD synthetase: flad1 (107714689), 107723534.
1-Phosphatidyl-D-myo-inositol <=> (GlcNAc)1 (Ino-P)1. UDP-N-acetyl-D-glucosamine + 1-Phosphatidyl-D-myo-inositol <=> UDP + G00143 (R05916, EC 2.4.1.198). Catalysed by phosphatidylinositol N-acetylglucosaminyltransferase subunit A: piga (107720146), 107748211; phosphatidylinositol N-acetylglucosaminyltransferase subunit C: 107712841, pigc (107733817); phosphatidylinositol N-acetylglucosaminyltransferase subunit Q: 107729199, 107733876; phosphatidylinositol N-acetylglucosaminyltransferase subunit P: pigp (107744201); dolichol phosphate-mannose biosynthesis regulatory protein: 107712383, 107712384, 107748515.
(GlcNAc)1 (Ino-P)1 <=> (GlcN)1 (Ino-P)1. G00143 + H2O <=> G00144 + Acetate (R05917, EC 3.5.1.89). Catalysed by N-acetylglucosaminylphosphatidylinositol deacetylase: 107718344, pigl (107746821).
(GlcN)1 (Ino(acyl)-P)1 <=> (GlcN)1 (Ino(acyl)-P)1 (Man)1. Dolichyl phosphate D-mannose + G00145 <=> Dolichyl phosphate + G00146 (R05919, EC 2.4.1.-). Catalysed by GPI mannosyltransferase 1 subunit M: pigm (107736357).
(GlcN)1 (Ino(acyl)-P)1 (Man)1 <=> (GlcN)1 (Ino(acyl)-P)1 (Man)2. G00146 + Dolichyl phosphate D-mannose <=> G13128 + Dolichyl phosphate (R12350, EC 2.4.1.-). Catalysed by GPI mannosyltransferase 2: pigv (107756103).
(GlcN)1 (Ino(acyl)-P)1 (Man)2 (EtN)1 (P)1 <=> (GlcN)1 (Ino(acyl)-P)1 (Man)3 (EtN)1 (P)1. Dolichyl phosphate D-mannose + G00148 <=> Dolichyl phosphate + G00149 (R05922, EC 2.4.1.-). Catalysed by GPI mannosyltransferase 3: 107708293, pigb (107735035).
(GlcN)1 (Ino(acyl)-P)1 (Man)3 (EtN)1 (P)1 <=> (GlcN)1 (Ino(acyl)-P)1 (Man)3 (EtN)2 (P)2. Phosphatidylethanolamine + G00149 <=> 1,2-Diacyl-sn-glycerol + G13044 (R08107, EC 2.7.-.-). Catalysed by GPI ethanolamine phosphate transferase 2/3 subunit F: 107728710, 107749355.
(GlcN)1 (Ino(acyl)-P)1 (Man)3 (EtN)2 (P)2 <=> (GlcN)1 (Ino(acyl)-P)1 (Man)3 (EtN)3 (P)3. Phosphatidylethanolamine + G13044 <=> 1,2-Diacyl-sn-glycerol + G13152 (R12702, EC 2.7.-.-). Catalysed by GPI ethanolamine phosphate transferase 2/3 subunit F: 107728710, 107749355.
5-Methoxy-2-methyl-3-(all-trans-polyprenyl)benzene-1,4-diol <=> 3-Demethylubiquinol. 5-Methoxy-2-methyl-3-(all-trans-polyprenyl)benzene-1,4-diol + Reduced acceptor + Oxygen <=> 3-Demethylubiquinol + Acceptor + H2O (R12067, EC 1.14.99.60). Catalysed by 3-demethoxyubiquinol 3-hydroxylase: 107705527, 107729533, 107740598.
L-Cystathionine <=> L-Homocysteine. L-Cystathionine + H2O <=> L-Homocysteine + Ammonia + Pyruvate (R01286, EC 4.4.1.13). Catalysed by kynurenine---oxoglutarate transaminase / cysteine-S-conjugate beta-lyase / glutamine---phenylpyruvate transaminase: 107726298, 107731000, 107749986.
L-Homocysteine <=> L-Methionine. 5-Methyltetrahydrofolate + L-Homocysteine <=> Tetrahydrofolate + L-Methionine (R00946, EC 2.1.1.13). Catalysed by 5-methyltetrahydrofolate--homocysteine methyltransferase: mtr (107715376).
Cob(II)yrinate a,c diamide <=> Adenosyl cobyrinate a,c diamide. 2 ATP + 2 Cob(II)yrinate a,c diamide + [Reduced NADPH---hemoprotein reductase] <=> 2 Triphosphate + 2 Adenosyl cobyrinate a,c diamide + [Oxidized NADPH---hemoprotein reductase] (R12184, EC 2.5.1.17). Catalysed by cob(I)alamin adenosyltransferase: 107741242, 107752154.
5-Carboxy-2-pentenoyl-CoA <=> (3S)-3-Hydroxyadipyl-CoA. 5-Carboxy-2-pentenoyl-CoA + H2O <=> (3S)-3-Hydroxyadipyl-CoA (R06942, EC 4.2.1.17). Catalysed by enoyl-CoA hydratase: 107725439, echs1; enoyl-CoA hydratase / 3-hydroxyacyl-CoA dehydrogenase / 3,2-trans-enoyl-CoA isomerase: ehhadh; enoyl-CoA hydratase / long-chain 3-hydroxyacyl-CoA dehydrogenase: 107721447, 107741851, 107752738.
(3S)-3-Hydroxyadipyl-CoA <=> 3-Oxoadipyl-CoA. (3S)-3-Hydroxyadipyl-CoA + NAD+ <=> 3-Oxoadipyl-CoA + NADH + H+ (R06941, EC 1.1.1.35). Catalysed by 3-hydroxyacyl-CoA dehydrogenase: 107729339, hadh; enoyl-CoA hydratase / 3-hydroxyacyl-CoA dehydrogenase / 3,2-trans-enoyl-CoA isomerase: ehhadh.
D-Fructose 6-phosphate <=> D-Mannose 6-phosphate. D-Mannose 6-phosphate <=> D-Fructose 6-phosphate (R00772, EC 5.3.1.8). Catalysed by mannose-6-phosphate isomerase: mpi (107724648), 107745564.
L-Galactose <=> L-Galactono-1,4-lactone. L-Galactose + NAD+ <=> L-Galactono-1,4-lactone + NADH + H+ (R07675, EC 1.1.1.122). Catalysed by D-threo-aldose 1-dehydrogenase: 107729477, hsd17b14 (107732853).
Oxaloacetate <=> L-Aspartate. L-Aspartate + 2-Oxoglutarate <=> Oxaloacetate + L-Glutamate (R00355, EC 2.6.1.1). Catalysed by aspartate aminotransferase, cytoplasmic: 107719213, 107725565, got1; aspartate aminotransferase, mitochondrial: 107707915, 107711578, 107726360, 107738675.
Pyruvate <=> L-Alanine. L-Alanine + 2-Oxoglutarate <=> Pyruvate + L-Glutamate (R00258, EC 2.6.1.2). Catalysed by alanine transaminase: 107708276, 107708598, 107721111, 107723139, gptl (107739185), 107747508, 107757776.
L-Glutamate <=> N-Acetyl-L-glutamate. Acetyl-CoA + L-Glutamate <=> CoA + N-Acetyl-L-glutamate (R00259, EC 2.3.1.1). Catalysed by N-acetylglutamate synthase: 107740635.
7,8-Dihydroneopterin 3'-triphosphate <=> 6-Carboxy-5,6,7,8-tetrahydropterin. 7,8-Dihydroneopterin 3'-triphosphate + H2O <=> 6-Carboxy-5,6,7,8-tetrahydropterin + Acetaldehyde + Triphosphate (R09959, EC 4.1.2.50). Catalysed by 6-pyruvoyltetrahydropterin/6-carboxytetrahydropterin synthase: pts, 107742600.
Acetate <=> Acetyl-CoA. ATP + Acetate + CoA <=> AMP + Diphosphate + Acetyl-CoA (R00235, EC 6.2.1.1). Catalysed by acetyl-CoA synthetase: 107705687, 107716017, 107721403, acss2 (107726995), acss2l (107750908), 107754602.
L-Gulonate <=> L-Gulono-1,4-lactone. L-Gulono-1,4-lactone + H2O <=> L-Gulonate (R02933, EC 3.1.1.17). Catalysed by gluconolactonase: 107705518, rgn (107706673).
2-Oxo-3-hydroxy-4-phosphobutanoate <=> O-Phospho-4-hydroxy-L-threonine. O-Phospho-4-hydroxy-L-threonine + 2-Oxoglutarate <=> 2-Oxo-3-hydroxy-4-phosphobutanoate + L-Glutamate (R05085, EC 2.6.1.52). Catalysed by phosphoserine aminotransferase: psat1.
Pyridoxine phosphate <=> Pyridoxal phosphate. Pyridoxine phosphate + Oxygen <=> Hydrogen peroxide + Pyridoxal phosphate (R00278, EC 1.4.3.5). Catalysed by pyridoxamine 5'-phosphate oxidase: 107743793, 107754092.
Thiamin monophosphate <=> Thiamine. Thiamin monophosphate + H2O <=> Thiamine + Orthophosphate (R02135, EC 3.1.3.1, 3.1.3.2). Catalysed by alkaline phosphatase: 107720730, 107727752, alpi.2, alpi.1, alp3, alpl; low molecular weight phosphotyrosine protein phosphatase: 107707021, 107715013.
Thiamine <=> Thiamin diphosphate. ATP + Thiamine <=> AMP + Thiamin diphosphate (R00619, EC 2.7.6.2). Catalysed by thiamine pyrophosphokinase: tpk1 (107727234), 107758288.
L-Tryptophan <=> Tryptamine. L-Tryptophan <=> Tryptamine + CO2 (R00685, EC 4.1.1.105, 4.1.1.28). Catalysed by aromatic-L-amino-acid/L-tryptophan decarboxylase: 107746968, 107751878.
2-trans,6-trans-Farnesal <=> Farnesoic acid. 2-trans,6-trans-Farnesal + NAD+ + H2O <=> Farnesoic acid + NADH + H+ (R08146, EC 1.2.1.3). Catalysed by aldehyde dehydrogenase (NAD+): 107713209, 107717251, 107728351, aldh3a2a, 107729490, aldh16a1, 107731974, 107740012.
L-Threonine <=> 2-Oxobutanoate. L-Threonine <=> 2-Oxobutanoate + Ammonia (R00996, EC 4.3.1.19). Catalysed by threonine dehydratase: 107708194; L-serine/L-threonine ammonia-lyase: 107725348, 107751773.
L-Cystathionine <=> L-Cysteine. L-Cystathionine + H2O <=> L-Cysteine + Ammonia + 2-Oxobutanoate (R01001, EC 4.4.1.1). Catalysed by cystathionine gamma-lyase: cth (107711102), 107726514.
L-Tyrosine <=> Tyramine. L-Tyrosine <=> Tyramine + CO2 (R00736, EC 4.1.1.28). Catalysed by aromatic-L-amino-acid/L-tryptophan decarboxylase: 107746968, 107751878.
Ammonia <=> L-Glutamine. ATP + L-Glutamate + Ammonia <=> ADP + Orthophosphate + L-Glutamine (R00253, EC 6.3.1.2). Catalysed by glutamine synthetase: 107710552, 107732203, 107733907, 107736929, glulc (107739708), 107757425.
(2R)-3-Sulfolactate <=> 3-Sulfopyruvate. (2R)-3-Sulfolactate + NAD+ <=> 3-Sulfopyruvate + NADH + H+ (R07136, EC 1.1.1.37). Catalysed by malate dehydrogenase: 107729383, mdh1ab, 107757024; malate dehydrogenase: 107728883, mdh2.
N-Acetylornithine <=> L-Ornithine. N-Acetylornithine + H2O <=> Acetate + L-Ornithine (R00669, EC 3.5.1.14). Catalysed by aminoacylase: 107747934, 107752189.
L-Aspartate <=> beta-Alanine. L-Aspartate <=> beta-Alanine + CO2 (R00489, EC 4.1.1.11, 4.1.1.15). Catalysed by glutamate decarboxylase: 107709080, 107714838, 107739130, 107742980, gad1a, 107746600, gad2; sulfinoalanine decarboxylase / aspartate 1-decarboxylase: csad (107706996).
Acetoacetate <=> (R)-3-Hydroxybutanoate. (R)-3-Hydroxybutanoate + NAD+ <=> Acetoacetate + NADH + H+ (R01361, EC 1.1.1.30). Catalysed by 3-hydroxybutyrate dehydrogenase: 107713828, 107734382.
Spermine <=> 3-Aminopropanal. Spermine + Oxygen + H2O <=> Spermidine + 3-Aminopropanal + Hydrogen peroxide (R09076, EC 1.5.3.16). Catalysed by spermine oxidase: 107707587, smox (107711526), 107719767, 107758000.
3-Aminopropanal <=> beta-Alanine. 3-Aminopropanal + NAD+ + H2O <=> beta-Alanine + NADH + H+ (R00904, EC 1.2.1.3, 1.2.1.5). Catalysed by aldehyde dehydrogenase (NAD+): 107713209, 107717251, 107728351, aldh3a2a, 107729490, aldh16a1, 107731974, 107740012; aldehyde dehydrogenase (NAD(P)+): aldh3b1 (107724427); aldehyde dehydrogenase family 9 member A1: aldh9a1b, 107731138, 107745793; aldehyde dehydrogenase family 7 member A1: aldh7a1.
dTDP-glucose <=> dTDP-4-oxo-6-deoxy-D-glucose. dTDP-glucose <=> dTDP-4-oxo-6-deoxy-D-glucose + H2O (R06513, EC 4.2.1.46). Catalysed by dTDP-glucose 4,6-dehydratase: tgds (107750821).
N-Acetyl-alpha-D-galactosamine 1-phosphate <=> UDP-N-acetyl-D-galactosamine. UTP + N-Acetyl-alpha-D-galactosamine 1-phosphate <=> Diphosphate + UDP-N-acetyl-D-galactosamine (R10183, EC 2.7.7.83). Catalysed by UDP-N-acetylglucosamine/UDP-N-acetylgalactosamine diphosphorylase: uap1l1, uap1, 107737483.
Glycerone <=> Glycerone phosphate. ATP + Glycerone <=> ADP + Glycerone phosphate (R01011, EC 2.7.1.29). Catalysed by triose/dihydroxyacetone kinase / FAD-AMP lyase (cyclizing): tkfc (107731922).
(S)-Malate <=> Pyruvate + CO2. (S)-Malate + NADP+ <=> Pyruvate + CO2 + NADPH + H+ (R00216, EC 1.1.1.40). Catalysed by malate dehydrogenase (oxaloacetate-decarboxylating)(NADP+): me1 (107716854), 107730934, 107748144, 107756775.
Sulfate <=> Adenylyl sulfate. ATP + Sulfate <=> Diphosphate + Adenylyl sulfate (R00529, EC 2.7.7.4). Catalysed by 3'-phosphoadenosine 5'-phosphosulfate synthase: 107706845, 107715960, 107724695, 107729340, 107744767, 107753426.
Adenylyl sulfate <=> 3'-Phosphoadenylyl sulfate. ATP + Adenylyl sulfate <=> ADP + 3'-Phosphoadenylyl sulfate (R00509, EC 2.7.1.25). Catalysed by 3'-phosphoadenosine 5'-phosphosulfate synthase: 107706845, 107715960, 107724695, 107729340, 107744767, 107753426.
2,5-Dioxopentanoate <=> 2-Oxoglutarate. 2,5-Dioxopentanoate + NADP+ + H2O <=> 2-Oxoglutarate + NADPH + H+ (R00264, EC 1.2.1.3). Catalysed by aldehyde dehydrogenase (NAD+): 107713209, 107717251, 107728351, aldh3a2a, 107729490, aldh16a1, 107731974, 107740012.
Phenylpyruvate <=> L-Phenylalanine. L-Phenylalanine + 2-Oxoglutarate <=> Phenylpyruvate + L-Glutamate (R00694, EC 2.6.1.1, 2.6.1.5). Catalysed by tyrosine aminotransferase: 107722456, tat; aspartate aminotransferase, cytoplasmic: 107719213, 107725565, got1; aspartate aminotransferase, mitochondrial: 107707915, 107711578, 107726360, 107738675.
L-Glutamate 5-semialdehyde <=> L-Glutamate. L-Glutamate 5-semialdehyde + NADP+ + H2O <=> L-Glutamate + NADPH + H+ (R13148, EC 1.2.1.88). Catalysed by 1-pyrroline-5-carboxylate dehydrogenase: aldh4a1 (107706550), aldh4a1 (107712945).
D-Mannose 6-phosphate <=> 3-Deoxy-D-glycero-D-galacto-non-2-ulopyranosonate 9-phosphate. Phosphoenolpyruvate + D-Mannose 6-phosphate + H2O <=> 3-Deoxy-D-glycero-D-galacto-non-2-ulopyranosonate 9-phosphate + Orthophosphate (R11439, EC 2.5.1.132). Catalysed by sialic acid synthase: 107723182, 107754352, 107754390, 107758866.
3-Deoxy-D-glycero-D-galacto-non-2-ulopyranosonate <=> CMP-3-deoxy-D-glycero-D-galacto-non-2-ulopyranosonate. CTP + 3-Deoxy-D-glycero-D-galacto-non-2-ulopyranosonate <=> Diphosphate + CMP-3-deoxy-D-glycero-D-galacto-non-2-ulopyranosonate (R11441, EC 2.7.7.92). Catalysed by N-acylneuraminate/3-deoxy-D-glycero-D-galacto-nononate cytidylyltransferase: 107725656, 107729858, 107754376.
UDP-glucuronate <=> UDP-D-xylose. UDP-glucuronate <=> UDP-D-xylose + CO2 (R01384, EC 4.1.1.35). Catalysed by UDP-glucuronate decarboxylase: uxs1 (107716799), 107721615.
N-Acetyl-D-glucosamine <=> N-Acetyl-D-glucosamine 6-phosphate. ATP + N-Acetyl-D-glucosamine <=> ADP + N-Acetyl-D-glucosamine 6-phosphate (R01201, EC 2.7.1.59). Catalysed by N-acetylglucosamine kinase: nagk (107721654).
Lc3Cer <=> Paragloboside. UDP-D-galactose + Lc3Cer <=> UDP + Paragloboside (R05977, EC 2.4.1.275, 2.4.1.-). Catalysed by beta-1,4-galactosyltransferase 1: 107723150, 107723151, 107750327, 107751321, 107758898; beta-1,4-galactosyltransferase 2: 107713046, b4galt2; beta-1,4-galactosyltransferase 3: 107712663, 107713844, 107717362, b4galt3; beta-1,4-galactosyltransferase 4: 107719754, b4galt4 (107752248).
Hexadecanoic acid <=> Palmitoyl-CoA. ATP + Hexadecanoic acid + CoA <=> AMP + Palmitoyl-CoA + Diphosphate (R01280, EC 6.2.1.3). Catalysed by long-chain-fatty-acid---CoA ligase: 107707180, 107710839, 107713587, 107716609, 107722228, 107731345, 107732603, 107733919, 107738798, 107745612, acsl1a (107746029), 107747809, 107751919, 107754166, 107755409, 107755526, acsl6 (107757868), acsl1b (107758469); long-chain-fatty-acid---CoA ligase: 107720200, 107731199, 107750933, 107752323, 107756319, 107757766.
Ubiquinone + NADH + H+ => Ubiquinol + NAD+. Ubiquinone + NADH + H+ + 4 H+ <=> Ubiquinol + NAD+ + 4 H+ (R11945, EC 7.1.1.2). Catalysed by NADH-ubiquinone oxidoreductase chain 1: ND1 (24419169); NADH-ubiquinone oxidoreductase chain 2: ND2 (24419155); NADH-ubiquinone oxidoreductase chain 3: ND3 (24419171); NADH-ubiquinone oxidoreductase chain 4: ND4 (24419164); NADH-ubiquinone oxidoreductase chain 4L: ND4L (24419162); NADH-ubiquinone oxidoreductase chain 5: ND5 (24419157); NADH-ubiquinone oxidoreductase chain 6: ND6 (24419190); NADH dehydrogenase (ubiquinone) Fe-S protein 1: 107705604, ndufs1 (107748553); NADH dehydrogenase (ubiquinone) Fe-S protein 2: 107731872, 107738057; NADH dehydrogenase (ubiquinone) Fe-S protein 3: ndufs3 (107722407), 107758456; NADH dehydrogenase (ubiquinone) Fe-S protein 7: 107747413, 107757935; NADH dehydrogenase (ubiquinone) Fe-S protein 8: 107746464, 107749769, 107754470; NADH dehydrogenase (ubiquinone) flavoprotein 1: ndufv1 (107724096), 107739579; NADH dehydrogenase (ubiquinone) flavoprotein 2: 107750909, 107754586.
Ubiquinone + Succinate <=> Ubiquinol + Fumarate (R13223, EC 1.3.5.1). Catalysed by succinate dehydrogenase (ubiquinone) flavoprotein subunit: 107729872, sdha; succinate dehydrogenase (ubiquinone) iron-sulfur subunit: sdhb, 107737935, 107748845.
D-Ribose 5-phosphate <=> 5-Phospho-alpha-D-ribose 1-diphosphate. ATP + D-Ribose 5-phosphate <=> AMP + 5-Phospho-alpha-D-ribose 1-diphosphate (R01049, EC 2.7.6.1). Catalysed by ribose-phosphate pyrophosphokinase: 107733231, 107746148, 107746314, 107748636.
(Glc)3 (GlcNAc)2 (Man)9 (PP-Dol)1 + Protein asparagine <=> Dolichyl diphosphate + (Glc)3 (GlcNAc)2 (Man)9 (Asn)1. Protein asparagine + G00008 <=> Dolichyl diphosphate + G00009 (R05976, EC 2.4.99.18). Catalysed by dolichyl-diphosphooligosaccharide---protein glycosyltransferase subunit 4: 107713462, ost4 (107729006); dolichyl-diphosphooligosaccharide---protein glycosyltransferase: 107705745, 107713794, stt3a (107730945), 107751681, 107758586; dolichyl-diphosphooligosaccharide---protein glycosyltransferase subunit 1 (ribophorin I): 107714495, 107744844; dolichyl-diphosphooligosaccharide---protein glycosyltransferase subunit 2 (ribophorin II): 107742905, rpn2 (107745341); dolichyl-diphosphooligosaccharide---protein glycosyltransferase subunit DAD1/OST2: 107713681, 107726313, 107729986; dolichyl-diphosphooligosaccharide---protein glycosyltransferase subunit DDOST/WBP1: ddost (107716121), 107737669.
ADP + Orthophosphate <=> ATP + H2O. ATP + H2O <=> ADP + Orthophosphate (R00086, EC 3.6.1.15, 3.6.1.5, 3.6.1.-). Catalysed by adenosinetriphosphatase: 107709699, 107757974; apyrase: 107707825, entpd8 (107712074), 107721165, 107732432, 107751912, 107755533; nucleoside-triphosphatase: ntpcr (107719699).
Malonyl-[acyl-carrier protein] + Hexadecanoyl-[acp] <=> 3-Oxostearoyl-[acp]. Hexadecanoyl-[acp] + Malonyl-[acyl-carrier protein] <=> 3-Oxostearoyl-[acp] + Acyl-carrier protein + CO2 (R07762, EC 2.3.1.179, 2.3.1.199). Catalysed by 3-oxoacyl-[acyl-carrier-protein] synthase II: oxsm; elongation of very long chain fatty acids protein 6: 107713892, 107716364, 107723810, elovl6 (107740116), 107743581.
Octanoyl-[acp] <=> Octanoic acid. Octanoyl-[acp] + H2O <=> Acyl-carrier protein + Octanoic acid (R08157, EC 3.1.2.21). Catalysed by medium-chain acyl-[acyl-carrier-protein] hydrolase: olah, 107748745.
Decanoyl-[acp] <=> Decanoic acid. Decanoyl-[acp] + H2O <=> Acyl-carrier protein + Decanoic acid (R08158, EC 3.1.2.21). Catalysed by medium-chain acyl-[acyl-carrier-protein] hydrolase: olah, 107748745.
Tetradecanoyl-[acp] <=> Tetradecanoic acid. Tetradecanoyl-[acp] + H2O <=> Acyl-carrier protein + Tetradecanoic acid (R08159, EC 3.1.2.14). Catalysed by fatty acid synthase, animal type: 107722180, fasn.
Hexadecanoyl-[acp] <=> Hexadecanoic acid. Hexadecanoyl-[acp] + H2O <=> Acyl-carrier protein + Hexadecanoic acid (R01706, EC 2.3.1.85). Catalysed by fatty acid synthase, animal type: 107722180, fasn.

The pathway described above: Metabolic pathways - Sinocyclocheilus rhinocerous
KEGG pathway srx01100
